AGORA2 Campylobacter jejuni subsp jejuni 129 258: Urea cycle
Organism: Campylobacter jejuni subsp jejuni 129 258
8 reactions and 8 genes.

- Acetyl-CoA + L-glutamate -> N-acetyl-L-glutamate(2-) + CoA + H+ in the cytosol. N-acetylglutamate synthase (EC 2.3.1.1), encoded by 889213.3.1313.peg.
- N(2)-acetyl-L-ornithine + H2O <-> Acetate + Ornithine in the cytosol. Acetylornithine deacetylase, reversible (EC 3.5.1.14, 3.5.1.16), encoded by 889213.3.1315.peg.
- L-arginine + Glycine <-> guanidinoacetic acid + Ornithine in the cytosol. Glycine Amidinotransferase, Cytosolic (EC 2.1.4.1), encoded by CJE1_RS08205 or WP_002854543.1.
- Carbamoyl phosphate + Ornithine <-> L-citrulline + H+ + phosphate in the cytosol. ornithine carbamoyltransferase (EC 2.1.3.3), encoded by 889213.3.1244_21.peg.
- H+ + Ornithine -> CO2 + Putrescine in the cytosol. Ornithine Decarboxylase (EC 4.1.1.17), encoded by CJE1_RS08045 or WP_002868748.1.
- S-Adenosylmethioninamine + Putrescine -> 5-Methylthioadenosine + H+ + Spermidine in the cytosol. Spermidine Synthase (EC 2.5.1.16), no gene assigned.
- 2-acetamido-5-oxopentanoate + NADP+ + phosphate <-> N-acetyl-L-gamma-glutamyl phosphate(3-) + H+ + NADPH in the cytosol. N-acetyl-g-glutamyl-phosphate reductase (EC 1.2.1.38), encoded by 889213.3.1314.peg.
- L-Glutamate 5-semialdehyde -> 1-Pyrroline-5-carboxylate + H2O + H+ in the cytosol. L-Glutamate 5-Semialdehyde Dehydratase (Spontaneous), no gene assigned.